ModelinRefCondition_pppg9 (SystemsBioinformatics/cbmpy): Fatty acid biosynthesis
Organism: an organism or community that the file does not name
30 reactions.
The model file names no subsystems; reactions are grouped by the subsystem or pathway that their identifiers have in BiGG, VMH, KEGG or MetaCyc, so a group may be only a fragment of its pathway.

1. stearoyl-CoA desaturase (delta-9 desaturase) (DES_9)
   2 H+ + O2 + Octadecanoyl-ACP (n-C18_0ACP) + 2 Reduced ferredoxin -> 2 H2O + cis-octadec-9-enoyl-[acyl-carrier protein] (n-C18_1) + 2 Oxidized ferredoxin  (cytosol)

2. glycerol-3-phosphate acyltransferase (C18_1) (G3PAT181_9)
   cis-octadec-9-enoyl-[acyl-carrier protein] (n-C18_1) + Glycerol 3-phosphate -> acyl carrier protein + 1-octadec-9-enoyl-sn-glycerol 3-phosphate  (cytosol)

3. 1-octadec-enoyl-sn-glycerol 3-phosphate O-acyltransferase (n-C18_1) (AGPAT181_9)
   1-octadec-9-enoyl-sn-glycerol 3-phosphate + cis-octadec-9-enoyl-[acyl-carrier protein] (n-C18_1) -> acyl carrier protein + 1,2-dioctadec-9-enoyl-sn-glycerol 3-phosphate  (cytosol)

4. CDP-diacylglycerol synthetase (n-C18_1) (DASYN181_9)
   H+ + 1,2-dioctadec-9-enoyl-sn-glycerol 3-phosphate + CTP -> Diphosphate + CDP-1,2-dioctadec-9-enoylglycerol  (cytosol)

5. Phosphatidylglycerol synthase (n-C18_1) (PGSA181_9)
   CDP-1,2-dioctadec-9-enoylglycerol + Glycerol 3-phosphate -> H+ + CMP + Phosphatidylglycerophosphate (dioctadec-9-enoyl, n-C18_1)  (cytosol)

6. phosphatidylglycerol phosphate phosphatase (n-C18_1) (PGPP181_9)
   H2O + Phosphatidylglycerophosphate (dioctadec-9-enoyl, n-C18_1) -> Phosphate + Phosphatidylglycerol (dioctadec-9-enoyl, n-C18_1)  (cytosol)

7. stearoyl-CoA desaturase (delta-12 desaturase) (DES_12)
   2 H+ + O2 + cis-octadec-9-enoyl-[acyl-carrier protein] (n-C18_1) + 2 Reduced ferredoxin -> 2 H2O + linoleoyl-ACP (n-C18_2ACP) + 2 Oxidized ferredoxin  (cytosol)

8. stearoyl-CoA desaturase (delta-6 desaturase) (DES_6B)
   2 H+ + O2 + linoleoyl-ACP (n-C18_2ACP) + 2 Reduced ferredoxin -> 2 H2O + G-linolenoilACP + 2 Oxidized ferredoxin  (cytosol)

9. 1-octadec-enoyl-sn-glycerol 3-phosphate O-acyltransferase (n-C18_3) (AGPAT183_6_9_12)
   1-octadec-6-9-12trienoyl-sn-glycerol 3-phosphate + G-linolenoilACP -> acyl carrier protein + 1,2-dioctadec-6-9-12-trienoyl-sn-glycerol 3-phosphate  (cytosol)

10. CDP-diacylglycerol synthetase (n-C18_3) (DASYN183_6_9_12)
   H+ + 1,2-dioctadec-6-9-12-trienoyl-sn-glycerol 3-phosphate + CTP -> Diphosphate + CDP-1,2-dioctadec-6-9-12-trienoylglycerol  (cytosol)

11. Phosphatidylglycerol synthase (n-C18_3) (PGSA183_6_9_12)
   CDP-1,2-dioctadec-6-9-12-trienoylglycerol + Glycerol 3-phosphate -> H+ + CMP + Phosphatidylglycerophosphate (dioctadec-6-9-12-trienoyl, n-C18_3)  (cytosol)

12. phosphatidylglycerol phosphate phosphatase (n-C18_3) (PGPP183_6_9_12)
   H2O + Phosphatidylglycerophosphate (dioctadec-6-9-12-trienoyl, n-C18_3) -> Phosphate + Phosphatidylglycerol (dioctadec-6-9-12-trienoyl, n-C18_3)  (cytosol)

13. glycerol-3-phosphate acyltransferase (C18_4) (G3PAT184_6_9_12_15)
   G-linolenoilACP + Glycerol 3-phosphate -> acyl carrier protein + 1-octadec-6-9-12trienoyl-sn-glycerol 3-phosphate  (cytosol)

14. 1-octadec-enoyl-sn-glycerol 3-phosphate O-acyltransferase (n-C18_2) (AGPAT182_9_12)
   1-octadec-9-12-dienoyl-sn-glycerol 3-phosphate + linoleoyl-ACP (n-C18_2ACP) -> acyl carrier protein + 1,2-dioctadec-9-12-dienoyl-sn-glycerol 3-phosphate  (cytosol)

15. CDP-diacylglycerol synthetase (n-C18_2) (DASYN182_9_12)
   H+ + 1,2-dioctadec-9-12-dienoyl-sn-glycerol 3-phosphate + CTP -> Diphosphate + CDP-1,2-dioctadec-9-12-dienoylglycerol  (cytosol)

16. Phosphatidylglycerol synthase (n-C18_2) (PGSA182_9_12)
   CDP-1,2-dioctadec-9-12-dienoylglycerol + Glycerol 3-phosphate -> H+ + CMP + Phosphatidylglycerophosphate (dioctadec-9-12-dienoyl, n-C18_2)  (cytosol)

17. phosphatidylglycerol phosphate phosphatase (n-C18_2) (PGPP182_9_12)
   H2O + Phosphatidylglycerophosphate (dioctadec-9-12-dienoyl, n-C18_2) -> Phosphate + Phosphatidylglycerol (dioctadec-9-12-dienoyl, n-C18_2)  (cytosol)

18. stearoyl-CoA desaturase (delta-15 desaturase) (DES_15)
   2 H+ + O2 + linoleoyl-ACP (n-C18_2ACP) + 2 Reduced ferredoxin -> 2 H2O + 2 Oxidized ferredoxin + A-lineloyl-ACP (n-C18_3ACP)  (cytosol)

19. glycerol-3-phosphate acyltransferase (C18_3) (G3PAT183_9_12_15)
   A-lineloyl-ACP (n-C18_3ACP) + Glycerol 3-phosphate -> acyl carrier protein + 1-octadec-9-12-15-trienoyl-sn-glycerol 3-phosphate  (cytosol)

20. 1-octadec-enoyl-sn-glycerol 3-phosphate O-acyltransferase (n-C18_3) (AGPAT183_9_12_15)
   A-lineloyl-ACP (n-C18_3ACP) + 1-octadec-9-12-15-trienoyl-sn-glycerol 3-phosphate -> acyl carrier protein + 1,2-dioctadec-9-12-15-trienoyl-sn-glycerol 3-phosphate  (cytosol)

21. CDP-diacylglycerol synthetase (n-C18_3) (DASYN183_9_12_15)
   H+ + 1,2-dioctadec-9-12-15-trienoyl-sn-glycerol 3-phosphate + CTP -> Diphosphate + CDP-1,2-dioctadec-9-12-15-trienoylglycerol  (cytosol)

22. Phosphatidylglycerol synthase (n-C18_3) (PGSA183_9_12_15)
   CDP-1,2-dioctadec-9-12-15-trienoylglycerol + Glycerol 3-phosphate -> H+ + CMP + Phosphatidylglycerophosphate (dioctadec-9-12-15-trienoyl, n-C18_3)  (cytosol)

23. phosphatidylglycerol phosphate phosphatase (n-C18_3) (PGPP183_9_12_15)
   H2O + Phosphatidylglycerophosphate (dioctadec-9-12-15-trienoyl, n-C18_3) -> Phosphate + Phosphatidylglycerol (dioctadec-9-12-15-trienoyl, n-C18_3)  (cytosol)

24. stearoyl-CoA desaturase (delta-6 desaturase) (DES_6)
   2 H+ + O2 + 2 Reduced ferredoxin + A-lineloyl-ACP (n-C18_3ACP) -> 2 H2O + OctadecatetraenoilACP + 2 Oxidized ferredoxin  (cytosol)

25. glycerol-3-phosphate acyltransferase (C18_3) (G3PAT183_6_9_12)
   OctadecatetraenoilACP + Glycerol 3-phosphate -> acyl carrier protein + 1-octadec-6-9-12-15-tetraenoyl-sn-glycerol 3-phosphate  (cytosol)

26. 1-octadec-enoyl-sn-glycerol 3-phosphate O-acyltransferase (n-C18_4) (AGPAT184_6_9_12_15)
   1-octadec-6-9-12-15-tetraenoyl-sn-glycerol 3-phosphate + OctadecatetraenoilACP -> acyl carrier protein + 1,2-dioctadec-6-9-12-15-tetraenoyl-sn-glycerol 3-phosphate  (cytosol)

27. CDP-diacylglycerol synthetase (n-C18_4) (DASYN184_6_9_12_15)
   H+ + 1,2-dioctadec-6-9-12-15-tetraenoyl-sn-glycerol 3-phosphate + CTP -> Diphosphate + CDP-1,2-dioctadec-6-9-12-15-tetraenoylglycerol  (cytosol)

28. Phosphatidylglycerol synthase (n-C18_4) (PGSA184_6_9_12_15)
   CDP-1,2-dioctadec-6-9-12-15-tetraenoylglycerol + Glycerol 3-phosphate -> H+ + CMP + Phosphatidylglycerophosphate (dioctadec-6-9-12-15-tetraenoyl, n-C18_4)  (cytosol)

29. phosphatidylglycerol phosphate phosphatase (n-C18_4) (PGPP184_6_9_12_15)
   H2O + Phosphatidylglycerophosphate (dioctadec-6-9-12-15-tetraenoyl, n-C18_4) -> Phosphate + Phosphatidylglycerol (dioctadec-6-9-12-15-tetraenoyl, n-C18_4)  (cytosol)

30. glycerol-3-phosphate acyltransferase (C18_2) (G3PAT182_9_12)
   linoleoyl-ACP (n-C18_2ACP) + Glycerol 3-phosphate -> acyl carrier protein + 1-octadec-9-12-dienoyl-sn-glycerol 3-phosphate  (cytosol)